Path2Models BMID000000141558: Sphingolipid metabolism
Organism: Neisseria lactamica (strain 020-06)
2 reactions and 1 gene.
The model assigns no subsystems; reactions are grouped by the KEGG pathway of their KEGG reaction, so a group may be only a fragment of its pathway. Arrows are two-way because the pipeline did not curate directions.

1. UDP-galactose:beta-D-glucosyl-(1<->1)-ceramide beta-1,4-galactosyltransferase (MNXR57570_i), EC 2.4.1.274, 2.4.1.275
   H(+) + UDP + lactosyl-N-acylsphingosine <-> beta-D-glucosyl-(1<->1)-ceramide + UDP-alpha-D-galactose  (intracellular)
   Genes: NLA_6390
   KEGG R03354, R06276

2. R06099 (MNXR59478_i), EC 3.2.1.23
   H2O + lactosyl-N-acylsphingosine <-> beta-D-glucosyl-(1<->1)-ceramide + D-galactopyranose  (intracellular)
   Genes: NLA_6390
   KEGG R03355, R06099